m9-EX_glc__D_e10.0Context_Model (extrevaro/e-merlin): tRNA charging
Organism: Escherichia coli str. K-12 substr. MG1655
4 reactions and 5 genes.
The model file names no subsystems; reactions are grouped by the subsystem or pathway that their identifiers have in BiGG, VMH, KEGG or MetaCyc, so a group may be only a fragment of its pathway.

reaction | equation | compartment | EC | gene rule | PMID
GLYTRS: Glycyl-tRNA synthetase | ATP C10H12N5O13P3 + Glycine + TRNA(Gly) → AMP C10H12N5O7P + Glycyl-tRNA(Gly) + Diphosphate | cytosol | 6.1.1.14 | glyS and glyQ | -
PROTRS: Prolyl-tRNA synthetase | ATP C10H12N5O13P3 + L-Proline + TRNA(Pro) → AMP C10H12N5O7P + Diphosphate + L-Prolyl-tRNA(Pro) | cytosol | 6.1.1.15 | proS | -
SELCYSS: Selenocysteine synthase | Selenophosphate + L-Seryl-tRNA(Sec) → H+ + Phosphate + L-Selenocysteinyl-tRNA(Sec) | cytosol | 2.9.1.1 | selA | -
TYRTRS: Tyrosyl-tRNA synthetase | ATP C10H12N5O13P3 + TRNA(Tyr) + L-Tyrosine → AMP C10H12N5O7P + Diphosphate + L-Tyrosyl-tRNA(Tyr) | cytosol | 6.1.1.1 | tyrS | -